Gut microbiome atlas model msp_0898: Vitamin B6 metabolism
Organism: butyrate-producing bacterium SS3/4 - [Clostridium] sp. CAG:81 (metagenomic species pangenome msp_0898)
5 reactions.
The model file names no subsystems; reactions are grouped by the subsystem or pathway that their identifiers have in BiGG, VMH, KEGG or MetaCyc, so a group may be only a fragment of its pathway.

- ATP + Pyridoxal => ADP + Pyridoxal phosphate in the cytosol. ATP:pyridoxal 5'-phosphotransferase (EC 2.7.1.35), no gene assigned.
- ATP + Pyridoxol => ADP + Pyridoxine phosphate in the cytosol. ATP:pyridoxal 5'-phosphotransferase (EC 2.7.1.35), no gene assigned.
- ATP + PM => ADP + Pyridoxamine phosphate in the cytosol. ATP:pyridoxal 5'-phosphotransferase (EC 2.7.1.35), no gene assigned.
- NAD + 4-Phosphoerythronate <=> NADH + H+ + 2-Oxo-3-hydroxy-4-phosphobutanoate in the cytosol. 4-phospho-D-erythronate:NAD+ 2-oxidoreductase (EC 1.1.1.290), no gene assigned.
- H2O + 4-(Phosphonooxy)-threonine => Phosphate + H+ + 4-Hydroxy-L-threonine in the cytosol. O-Phospho-4-hydroxy-L-threonine phospho-lyase (adding water) (EC 4.2.3.1), no gene assigned.